Reactions with no subsystem in [Escherichia coli] CIM:MAG 560 (metagenomic species pangenome msp_1863) (part 2 of 2)
Subsystem of Gut microbiome atlas model msp_1863, a genome-scale metabolic model of [Escherichia coli] CIM:MAG 560 (metagenomic species pangenome msp_1863). It holds 306 reactions.

- H2O + two linked disacharide pentapeptide and tetrapeptide murein units (uncrosslinked, middle of chain) ⇌ D-Alanine + two linked disacharide tetrapeptide murein units (uncrosslinked, middle of chain) in the cytosol. murein D,D-carboxypeptidase (murein5p4p) (periplasm) (EC 3.4.16.4), no gene assigned.
- H2O + two linked disacharide pentapeptide and tripeptide murein units (uncrosslinked, middle of chain) ⇌ D-Alanine + two linked disacharide tetrapeptide and tripeptide murein units (uncrosslinked, middle of chain) in the cytosol. murein D,D-carboxypeptidase (murein5p3p) (periplasm) (EC 3.4.16.4), no gene assigned.
- H2O + two linked disacharide tetrapeptide murein units (uncrosslinked, middle of chain) ⇌ D-Alanine + two linked disacharide tetrapeptide and tripeptide murein units (uncrosslinked, middle of chain) in the cytosol. murein L,D-carboxypeptidase (murein4p4p) (periplasm) (EC 3.4.17.13), no gene assigned.
- H2O + two linked disacharide tetrapeptide and tripeptide murein units (uncrosslinked, middle of chain) ⇌ D-Alanine + two linked disacharide tripeptide murein units (uncrosslinked, middle of chain) in the cytosol. murein L,D-carboxypeptidase (murein4p3p) (periplasm) (EC 3.4.17.13), no gene assigned.
- H2O + two disacharide linked murein units, pentapeptide crosslinked tetrapeptide (A2pm->D-ala) (middle of chain) ⇌ two linked disacharide pentapeptide and tetrapeptide murein units (uncrosslinked, middle of chain) in the cytosol. murein D,D-endopeptidase (murein5px4p) (periplasm), no gene assigned.
- NADP + (S)-3-Sulfolactate ⇌ NADPH + H+ + 3-Sulfopyruvate in the cytosol. (R)-2-Hydroxyacid:NADP+ oxidoreductase (EC 1.1.1.272), no gene assigned.
- NADPH + H+ + CoA-disulfide → NADP + 2 CoA in the cytosol. CoA:NADP+ oxidoreductase (EC 1.8.1.14), no gene assigned.
- ATP + CoA + H+ + fa1 → PPi + AMP + fa1coa in the cytosol. FACOAL140(ISO) (EC 6.2.1.3), no gene assigned.
- ATP + CoA + H+ + fa4 → PPi + AMP + fa4coa in the cytosol. FACOAL150(anteiso) (EC 6.2.1.3), no gene assigned.
- ATP + CoA + H+ + fa3 → PPi + AMP + fa3coa in the cytosol. FACOAL150(ISO) (EC 6.2.1.3), no gene assigned.
- ATP + CoA + H+ + fa6 → PPi + AMP + fa6coa in the cytosol. FACOAL160(ISO) (EC 6.2.1.3), no gene assigned.
- ATP + CoA + H+ + fa12 → PPi + AMP + fa12coa in the cytosol. FACOAL170(anteiso) (EC 6.2.1.3), no gene assigned.
- ATP + CoA + H+ + fa11 → PPi + AMP + fa11coa in the cytosol. FACOAL170(ISO) (EC 6.2.1.3), no gene assigned.
- H2S2O3 + O-Acetyl-L-serine + trdrd → Acetate + Sulfite + L-Cysteine + trdox in the cytosol. cysteine synthase (Thiosulfate) (EC 4.2.99.8, 2.5.1.47, 2.5.1.49), no gene assigned.
- Glycine + H+ + L-Cysteine + D-Xylulose5-phosphate + O-Acetyl-L-homoserine → 3 H2O + CO2 + NH3 + Pyruvate + Acetate + GABA + 4-Methyl-5--2-phosphoethyl-thiazole in the cytosol. thiazole phosphate synthesis (xylulose 5-phosphate), yeast-specific, no gene assigned.
- NADH + NH3 + 2-Oxo acid → H2O + NAD + alpha-Amino acid in the cytosol. rxn05778 (EC 1.4.1.1, 1.4.1.2, 1.4.1.3, 1.4.1.4, 1.4.1.5, 1.4.1.7, 1.4.1.8, 1.4.1.9, 1.4.1.10, 1.4.1.12, 1.4.1.15, 1.4.1.19, 1.4.1.20), no gene assigned.
- NADPH + NH3 + 2-Oxo acid → H2O + NADP + alpha-Amino acid in the cytosol. rxn05779 (EC 1.4.1.1, 1.4.1.2, 1.4.1.3, 1.4.1.4, 1.4.1.5, 1.4.1.7, 1.4.1.8, 1.4.1.9, 1.4.1.10, 1.4.1.12, 1.4.1.15, 1.4.1.19, 1.4.1.20), no gene assigned.
- H2O + NAD + RCHO → NADH + Carboxylic acid + 2 H+ in the cytosol. Aldehyde:NAD+ oxidoreductase (EC 1.2.1.3), no gene assigned.
- NADH + H+ + Ketone → NAD + Secondary alcohol in the cytosol. Secondary_alcohol:NAD+ oxidoreductase (EC 1.1.1.1), no gene assigned.
- 2 NADH + H+ + L-Histidine → H2O + 2 NAD + L-Histidinal in the cytosol. L-Histidinal:NAD+ oxidoreductase (EC 1.1.1.23), no gene assigned.
- 2 H2O + Lecithin → 2 Carboxylic acid + 2 H+ + Glycerophosphocholine in the cytosol. 2-Lysophosphatidylcholine acylhydrolase (EC 3.1.1.5), no gene assigned.
- H2O + Triglyceride → Carboxylic acid + H+ + 1,2-Diacyl-sn-glycerol in the cytosol. triacylglycerol acylhydrolase (EC 3.1.1.3, 3.1.1.34, 3.1.1.79), no gene assigned.
- H2O + 1,2-Diacyl-sn-glycerol → Carboxylic acid + H+ + 2-Glyceride in the cytosol. 1,2-Diacyl-sn-glycerol acylhydrolase (EC 3.1.1.3), no gene assigned.
- 1-Phosphatidyl-myo-inositol ⇌ D-myo-Inositol 1,2-cyclic phosphate + 1,2-Diacyl-sn-glycerol in the cytosol. 1-Phosphatidyl-D-myo-inositol inositolphosphohydrolase (EC 4.6.1.13), no gene assigned.
- NADH + H+ + Q → NAD + QH2 in the cytosol. NADH:ubiquinone oxidoreductase (EC 1.6.5.3), no gene assigned.
- UDP-galactose + beta-D-Galactosyl-1,4-N-acetyl-D-glucosaminyl-R ⇌ UDP + alpha-D-Galactosyl-1,3-beta-D-galactosyl-1,4-N-acetyl-D- glucosaminyl-R in the cytosol. UDPgalactose:beta-D-galactosyl-1,4-N-acetyl-D-glucosaminide (EC 2.4.1.87), no gene assigned.
- S-Adenosyl-L-methionine + DNA adenine → S-Adenosyl-homocysteine + H+ + DNA 6-methylaminopurine in the cytosol. rxn06285 (EC 2.1.1.72), no gene assigned.
- H2O + alpha-L-Fucoside → Alcohol + L-Fucose in the cytosol. alpha-L-fucoside fucohydrolase (EC 3.2.1.51), no gene assigned.
- H2O + GM3 → Neu5Ac + LacCer in the cytosol. rxn06394 (EC 3.2.1.18), no gene assigned.
- 5-10-Methylenetetrahydrofolate + FADH2 + tRNA UpsiC → FAD + Tetrahydrofolate + tRNA TpsiC in the cytosol. 5,10-Methylenetetrahydrofolate:tRNA-UpsiC (EC 2.1.1.74), no gene assigned.
- H2O + S-(2-Hydroxyacyl)glutathione → GSH + 2-Hydroxy carboxylate in the cytosol. S-(2-Hydroxyacyl)glutathione hydrolase (EC 3.1.2.6), no gene assigned.
- Ribonucleoside triphosphate + trdrd → H2O + 2'-Deoxyribonucleoside triphosphate + trdox in the cytosol. 2'-Deoxyribonucleoside triphosphate:oxydized-thioredoxin (EC 1.17.4.2), no gene assigned.
- H2O + DGDG → Galactose + MGDG in the cytosol. Digalactosyl-diacylglycerol galactohydrolase (EC 3.2.1.22), no gene assigned.
- ATP + H+ + BIOT + Apo-[acetyl-CoA carboxylase] → PPi + AMP + Holo-[acetyl-CoA carboxylase] in the cytosol. Biotin:apo-[acetyl-CoA:carbondioxide ligase (ADP-forming)] ligase (EC 6.3.4.15), no gene assigned.
- UDP-N-acetylglucosamine + beta-D-Galactosyl-1,3-N-acetyl-D-galactosaminyl-R ⇌ UDP + beta-D-Galactosyl-1,3-(N-acetyl-beta-D-glucosaminyl-1,6)-N-acetyl-D- galactosaminyl-R in the cytosol. UDP-N-acetyl-D-glucosamine:O-glycosyl-glycoprotein (EC 2.4.1.102), no gene assigned.
- H2O + GD1a → Neu5Ac + GM1 in the cytosol. rxn06760 (EC 3.2.1.18), no gene assigned.
- H2O + GM1 → Galactose + GM2 in the cytosol. D-Galactosyl-N-acetyl-D-galactosaminyl-(N-acetylneuraminyl)-D- (EC 3.2.1.23), no gene assigned.
- H2O + GM2 → Neu5Ac + GA2 in the cytosol. rxn06752 (EC 3.2.1.18), no gene assigned.
- H2O + Cyanoglycoside → D-Glucose + Cyanohydrin in the cytosol. Cyanoglycoside glucohydrolase (EC 3.2.1.21), no gene assigned.
- cis-3-Chloro-2-propene-1-ol → 2 H+ + cis-3-Chloroallyl aldehyde in the cytosol. rxn06889 (EC 1.1.1.1), no gene assigned.
- H2O + Formyl-L-methionyl peptide ⇌ Formate + H+ + Methionyl peptide in the cytosol. Formyl-L-methionyl peptide amidohydrolase (EC 3.5.1.88), no gene assigned.
- 2 H+ + O2- + Reduced rubredoxin ⇌ H2O2 + Oxidized rubredoxin in the cytosol. rubredoxin:superoxide oxidoreductase (EC 1.15.1.2), no gene assigned.
- H2O + Amide → NH3 + Carboxylic acid in the cytosol. rxn07056 (EC 3.5.1.1, 3.5.1.2, 3.5.1.3, 3.5.1.4, 3.5.1.5, 3.5.1.6, 3.5.1.12, 3.5.1.19, 3.5.1.20, 3.5.1.29, 3.5.1.30, 3.5.1.35, 3.5.1.38, 3.5.1.42, 3.5.1.43, 3.5.1.44), no gene assigned.
- NADPH + H+ + 3-oxo-cis-dodec-5-enoyl-[acyl-carrier protein] → NADP + (R)-3-hydroxy-cis-dodec-5-enoyl-[acyl-carrier protein] in the cytosol. 3-oxoacyl-[acyl-carrier-protein] reductase (n-C12:1) (EC 1.1.1.100), no gene assigned.
- NADPH + H+ + 3-oxo-cis-myristol-7-eoyl-[acyl-carrier protein] → NADP + (R)-3-hydroxy-cis-myristol-7-eoyl-[acyl-carrier protein] in the cytosol. 3-oxoacyl-[acyl-carrier-protein] reductase (n-C14:1) (EC 1.1.1.100), no gene assigned.
- NADPH + H+ + 3-oxo-cis-palm-9-eoyl-[acyl-carrier protein] → NADP + (R)-3-hydroxy-cis-palm-9-eoyl-[acyl-carrier protein] in the cytosol. 3-oxoacyl-[acyl-carrier-protein] reductase (n-C16:1) (EC 1.1.1.100), no gene assigned.
- NADPH + H+ + 3-Oxooctadecanoyl-[acyl-carrier protein] → NADP + R-3-Hydroxyoctadecanoyl-acyl-carrierprotein- in the cytosol. 3-oxoacyl-[acyl-carrier-protein] reductase (n-C18:0) (EC 1.1.1.100), no gene assigned.
- NADPH + H+ + 3-oxo-cis-vacc-11-enoyl-[acyl-carrier protein] → NADP + (R)-3-hydroxy-cis-vacc-11-enoyl-[acyl-carrier protein] in the cytosol. 3-oxoacyl-[acyl-carrier-protein] reductase (n-C18:1) (EC 1.1.1.100), no gene assigned.
- NADPH + H+ + Acetoacetyl-ACP → NADP + (R)-3-Hydroxyacyl-[acyl-carrier protein] in the cytosol. 3-oxoacyl-[acyl-carrier-protein] reductase (n-C4:0) (EC 1.1.1.100), no gene assigned.
- ATP + 1,2-Diacyl-sn-glycerol didodecanoyl → ADP + 1,2-didodecanoyl-sn-glycerol 3-phosphate in the cytosol. diacylglycerol kinase (n-C12:0) (EC 2.7.1.107), no gene assigned.
- ATP + 1,2-Diacyl-sn-glycerol ditetradecanoyl → ADP + 1,2-ditetradecanoyl-sn-glycerol 3-phosphate in the cytosol. diacylglycerol kinase (n-C14:0) (EC 2.7.1.107), no gene assigned.
- ATP + 1,2-Diacyl-sn-glycerol ditetradec-7-enoyl → ADP + 1,2-ditetradec-7-enoyl-sn-glycerol 3-phosphate in the cytosol. diacylglycerol kinase (n-C14:1) (EC 2.7.1.107), no gene assigned.
- ATP + 1,2-Diacyl-sn-glycerol dihexadecanoyl → ADP + 1,2-dihexadecanoyl-sn-glycerol 3-phosphate in the cytosol. diacylglycerol kinase (n-C16:0) (EC 2.7.1.107), no gene assigned.
- ATP + 1,2-Diacyl-sn-glycerol dihexadec-9-enoyl → ADP + 1,2-dihexadec-9-enoyl-sn-glycerol 3-phosphate in the cytosol. diacylglycerol kinase (n-C16:1) (EC 2.7.1.107), no gene assigned.
- ATP + 1,2-Diacyl-sn-glycerol dioctadecanoyl → ADP + 1,2-dioctadecanoyl-sn-glycerol 3-phosphate in the cytosol. diacylglycerol kinase (n-C18:0) (EC 2.7.1.107), no gene assigned.
- ATP + 1,2-Diacyl-sn-glycerol dioctadec-11-enoyl → ADP + 1,2-dioctadec-11-enoyl-sn-glycerol 3-phosphate in the cytosol. diacylglycerol kinase (n-C18:1) (EC 2.7.1.107), no gene assigned.
- ATP + CoA + H+ + Decanoate → PPi + AMP + Decanoyl-CoA in the cytosol. fatty-acid-CoA ligase (decanoate transport via vectoral Co-A coupling) (EC 6.2.1.3), no gene assigned.
- ATP + CoA + H+ + Hexanoate → PPi + AMP + Hexanoyl-CoA in the cytosol. fatty-acid-CoA ligase (hexanoate transport via vectoral Co-A coupling) (EC 6.2.1.3), no gene assigned.
- ATP + CoA + H+ + octanoate → PPi + AMP + Octanoyl-CoA in the cytosol. fatty-acid-CoA ligase (octanoate transport via vectoral Co-A coupling) (EC 6.2.1.3), no gene assigned.
- H2O + Glycerophosphoserine → L-Serine + Glycerol-3-phosphate in the cytosol. Glycerophosphodiester phosphodiesterase (Glycerophosphoserine) (EC 3.1.4.46), no gene assigned.
- H2O + 1-Acyl-sn-glycero-3-phosphoethanolamine dodecanoyl → H+ + Glycerophosphoethanolamine + ddca in the cytosol. Lysophospholipase L1 (2-acylglycerophosphoethanolamine, n-C12:0) (periplasm) (EC 3.1.1.5), no gene assigned.
- H2O + 1-Acyl-sn-glycero-3-phosphoethanolamine tetradecanoyl → H+ + Glycerophosphoethanolamine + Myristic acid in the cytosol. Lysophospholipase L1 (2-acylglycerophosphoethanolamine, n-C14:0) (periplasm) (EC 3.1.1.5), no gene assigned.
- H2O + 1-Acyl-sn-glycero-3-phosphoethanolamine tetradec-7-enoyl → H+ + Glycerophosphoethanolamine + tetradecenoate in the cytosol. Lysophospholipase L1 (2-acylglycerophosphoethanolamine, n-C14:1) (periplasm) (EC 3.1.1.5), no gene assigned.
- H2O + 1-Acyl-sn-glycero-3-phosphoethanolamine hexadecanoyl → H+ + Palmitate + Glycerophosphoethanolamine in the cytosol. Lysophospholipase L1 (2-acylglycerophosphoethanolamine, n-C16:0) (periplasm) (EC 3.1.1.5), no gene assigned.
- H2O + 1-Acyl-sn-glycero-3-phosphoethanolamine hexadec-9-enoyl → H+ + Glycerophosphoethanolamine + hexadecenoate in the cytosol. Lysophospholipase L1 (2-acylglycerophosphoethanolamine, n-C16:1) (periplasm) (EC 3.1.1.5), no gene assigned.
- H2O + H+ + L-2-Lysophosphatidylethanolamine → Glycerophosphoethanolamine + ocdca in the cytosol. Lysophospholipase L1 (2-acylglycerophosphoethanolamine, n-C18:0) (periplasm) (EC 3.1.1.5), no gene assigned.
- H2O + L-2-Lysophosphatidylethanolamine → H+ + Glycerophosphoethanolamine + octadecenoate in the cytosol. Lysophospholipase L1 (2-acylglycerophosphoethanolamine, n-C18:1) (periplasm) (EC 3.1.1.5), no gene assigned.
- H2O + 1-Acyl-sn-glycero-3-phosphoglycerol dodecanoyl → H+ + ddca + Glycerophosphoglycerol in the cytosol. Lysophospholipase L1 (2-acylglycerophosphoglycerol, n-C12:0) (periplasm) (EC 3.1.1.5), no gene assigned.
- H2O + Glycerophosphoglycerol → Glycerol-3-phosphate + Glycerol in the cytosol. Glycerophosphodiester phosphodiesterase (Glycerophosphoglycerol) (EC 3.1.4.46), no gene assigned.
- H2O + 1-Acyl-sn-glycero-3-phosphoglycerol tetradecanoyl → H+ + Glycerophosphoglycerol + Myristic acid in the cytosol. Lysophospholipase L1 (2-acylglycerophosphoglycerol, n-C14:0) (periplasm) (EC 3.1.1.5), no gene assigned.
- H2O + 1-Acyl-sn-glycero-3-phosphoglycerol tetradec-7-enoyl → H+ + Glycerophosphoglycerol + tetradecenoate in the cytosol. Lysophospholipase L1 (2-acylglycerophosphoglycerol, n-C14:1) (periplasm) (EC 3.1.1.5), no gene assigned.
- H2O + 1-Acyl-sn-glycero-3-phosphoglycerol hexadecanoyl → H+ + Palmitate + Glycerophosphoglycerol in the cytosol. Lysophospholipase L1 (2-acylglycerophosphoglycerol, n-C16:0) (periplasm) (EC 3.1.1.5), no gene assigned.
- H2O + 1-Acyl-sn-glycero-3-phosphoglycerol hexadec-9-enoyl → H+ + Glycerophosphoglycerol + hexadecenoate in the cytosol. Lysophospholipase L1 (2-acylglycerophosphoglycerol, n-C16:1) (periplasm) (EC 3.1.1.5), no gene assigned.
- H2O + 1-Acyl-sn-glycero-3-phosphoglycerol octadecanoyl → H+ + ocdca + Glycerophosphoglycerol in the cytosol. Lysophospholipase L1 (2-acylglycerophosphoglycerol, n-C18:0) (periplasm) (EC 3.1.1.5), no gene assigned.
- H2O + 1-Acyl-sn-glycero-3-phosphoglycerol octadec-11-enoyl → H+ + Glycerophosphoglycerol + octadecenoate in the cytosol. Lysophospholipase L1 (2-acylglycerophosphoglycerol, n-C18:1) (periplasm) (EC 3.1.1.5), no gene assigned.
- H2O + 2-dodecanoyl-sn-glycerol 3-phosphate → H+ + Glycerol-3-phosphate + ddca in the cytosol. Lysophospholipase L2 (2-acylglycerophosphotidate, n-C12:0) (EC 3.1.1.5), no gene assigned.
- H2O + 2-tetradecanoyl-sn-glycerol 3-phosphate → H+ + Glycerol-3-phosphate + Myristic acid in the cytosol. Lysophospholipase L2 (2-acylglycerophosphotidate, n-C14:0) (EC 3.1.1.5), no gene assigned.
- H2O + 2-tetradec-7-enoyl-sn-glycerol 3-phosphate → H+ + Glycerol-3-phosphate + tetradecenoate in the cytosol. Lysophospholipase L2 (2-acylglycerophosphotidate, n-C14:1) (EC 3.1.1.5), no gene assigned.
- H2O + 2-hexadecanoyl-sn-glycerol 3-phosphate → H+ + Glycerol-3-phosphate + Palmitate in the cytosol. Lysophospholipase L2 (2-acylglycerophosphotidate, n-C16:0) (EC 3.1.1.5), no gene assigned.
- H2O + 2-hexadec-9-enoyl-sn-glycerol 3-phosphate → H+ + Glycerol-3-phosphate + hexadecenoate in the cytosol. Lysophospholipase L2 (2-acylglycerophosphotidate, n-C16:1) (EC 3.1.1.5), no gene assigned.
- H2O + 2-octadecanoyl-sn-glycerol 3-phosphate → H+ + Glycerol-3-phosphate + ocdca in the cytosol. Lysophospholipase L2 (2-acylglycerophosphotidate, n-C18:0) (EC 3.1.1.5), no gene assigned.
- H2O + 2-octadec-11-enoyl-sn-glycerol 3-phosphate → H+ + Glycerol-3-phosphate + octadecenoate in the cytosol. Lysophospholipase L2 (2-acylglycerophosphotidate, n-C18:1) (EC 3.1.1.5), no gene assigned.
- H2O + 2-Acyl-sn-glycero-3-phosphoethanolamine dodecanoyl → H+ + Glycerophosphoethanolamine + ddca in the cytosol. Lysophospholipase L2 (2-acylglycerophosphoethanolamine, n-C12:0) (EC 3.1.1.5), no gene assigned.
- H2O + 2-Acyl-sn-glycero-3-phosphoethanolamine tetradecanoyl → H+ + Glycerophosphoethanolamine + Myristic acid in the cytosol. Lysophospholipase L2 (2-acylglycerophosphoethanolamine, n-C14:0) (EC 3.1.1.5), no gene assigned.
- H2O + 2-Acyl-sn-glycero-3-phosphoethanolamine tetradec-7-enoyl → H+ + Glycerophosphoethanolamine + tetradecenoate in the cytosol. Lysophospholipase L2 (2-acylglycerophosphoethanolamine, n-C14:1) (EC 3.1.1.5), no gene assigned.
- H2O + 2-Acyl-sn-glycero-3-phosphoethanolamine (n-C16:0) → H+ + Palmitate + Glycerophosphoethanolamine in the cytosol. Lysophospholipase L2 (2-acylglycerophosphoethanolamine, n-C16:0) (EC 3.1.1.5), no gene assigned.
- H2O + 2-Acyl-sn-glycero-3-phosphoethanolamine hexadec-9-enoyl → H+ + Glycerophosphoethanolamine + hexadecenoate in the cytosol. Lysophospholipase L2 (2-acylglycerophosphoethanolamine, n-C16:1) (EC 3.1.1.5), no gene assigned.
- H2O + 2-Acyl-sn-glycero-3-phosphoethanolamine (n-C18:0) → H+ + Glycerophosphoethanolamine + ocdca in the cytosol. Lysophospholipase L2 (2-acylglycerophosphoethanolamine, n-C18:0) (EC 3.1.1.5), no gene assigned.
- H2O + 2-Acyl-sn-glycero-3-phosphoethanolamine octadec-11-enoyl → H+ + Glycerophosphoethanolamine + octadecenoate in the cytosol. Lysophospholipase L2 (2-acylglycerophosphoethanolamine, n-C18:1) (EC 3.1.1.5), no gene assigned.
- H2O + 2-Acyl-sn-glycero-3-phosphoglycerol dodecanoyl → H+ + ddca + Glycerophosphoglycerol in the cytosol. Lysophospholipase L2 (2-acylglycerophosphoglycerol, n-C12:0) (EC 3.1.1.5), no gene assigned.
- H2O + 2-Acyl-sn-glycero-3-phosphoglycerol tetradecanoyl → H+ + Glycerophosphoglycerol + Myristic acid in the cytosol. Lysophospholipase L2 (2-acylglycerophosphoglycerol, n-C14:0) (EC 3.1.1.5), no gene assigned.
- H2O + 2-Acyl-sn-glycero-3-phosphoglycerol tetradec-7-enoyl → H+ + Glycerophosphoglycerol + tetradecenoate in the cytosol. Lysophospholipase L2 (2-acylglycerophosphoglycerol, n-C14:1) (EC 3.1.1.5), no gene assigned.
- H2O + 2-Acyl-sn-glycero-3-phosphoglycerol hexadecanoyl → H+ + Palmitate + Glycerophosphoglycerol in the cytosol. Lysophospholipase L2 (2-acylglycerophosphoglycerol, n-C16:0) (EC 3.1.1.5), no gene assigned.
- H2O + 2-Acyl-sn-glycero-3-phosphoglycerol hexadec-9-enoyl → H+ + Glycerophosphoglycerol + hexadecenoate in the cytosol. Lysophospholipase L2 (2-acylglycerophosphoglycerol, n-C16:1) (EC 3.1.1.5), no gene assigned.
- H2O + 2-Acyl-sn-glycero-3-phosphoglycerol octadecanoyl → H+ + ocdca + Glycerophosphoglycerol in the cytosol. Lysophospholipase L2 (2-acylglycerophosphoglycerol, n-C18:0) (EC 3.1.1.5), no gene assigned.
- H2O + 2-Acyl-sn-glycero-3-phosphoglycerol octadec-11-enoyl → H+ + Glycerophosphoglycerol + octadecenoate in the cytosol. Lysophospholipase L2 (2-acylglycerophosphoglycerol, n-C18:1) (EC 3.1.1.5), no gene assigned.
- ATP + L-Lysine + H+ + tRNA(Lys) → PPi + AMP + L-Lysine-tRNA (Lys) in the cytosol. Lysyl-tRNA synthetase (EC 6.1.1.6), no gene assigned.
- H2O + two disacharide linked murein units, pentapeptide crosslinked tetrapeptide (A2pm->D-ala) (middle of chain) ⇌ Ala-Ala + two disacharide linked murein units, tripeptide crosslinked tetrapeptide (A2pm->D-ala) (middle of chain) in the cytosol. murein L,D-carboxypeptidase (murein5px4p) (periplasm) (EC 3.4.17.13), no gene assigned.
- H2O + two linked disacharide pentapeptide murein units (uncrosslinked, middle of chain) ⇌ Ala-Ala + two linked disacharide pentapeptide and tripeptide murein units (uncrosslinked, middle of chain) in the cytosol. murein L,D-carboxypeptidase (murein5p5p) (periplasm) (EC 3.4.17.13), no gene assigned.
- H2O + two disacharide linked murein units, pentapeptide corsslinked tripeptide (A2pm->A2pm) (middle of chain) ⇌ Ala-Ala + two disacharide linked murein units, tripeptide crosslinked tripeptide (A2pm->A2pm) (middle of chain) in the cytosol. murein L,D-carboxypeptidase (murein5px3p) (periplasm) (EC 3.4.17.13), no gene assigned.
- H2O + GTP → H+ + Guanosine + Triphosphate in the cytosol. Nucleoside triphosphate tripolyhydrolase (EC 3.1.5.1), no gene assigned.
- Amylose ⇌ Glycogen in the cytosol. 1,4-alpha-glucan branching enzyme (EC 2.4.1.18), no gene assigned.
- Phosphate + H+ + Glycogen ⇌ Glucose-1-phosphate + glycogen(n-1) in the cytosol. cpd00155 phosphorylase (EC 2.4.1.1), no gene assigned.
- Phosphate + H+ + branching glycogen ⇌ Glucose-1-phosphate + glycogen(n-1)branch in the cytosol. glycogen phosphorylase (EC 2.4.1.1), no gene assigned.
- ADPglucose + glycogen(n-1) ⇌ ADP + Glycogen in the cytosol. glycogen synthase (ADPGlc) (EC 2.4.1.21), no gene assigned.
- Glycogen ⇌ branching glycogen in the cytosol. 1,4-alpha-glucan branching enzyme (glycogen -> bglycogen) (EC 2.4.1.18), no gene assigned.
- NADH + L-Glutamyl 5-phosphate ⇌ NAD + Phosphate + L-Glutamate5-semialdehyde in the cytosol. glutamate-5-semialdehyde dehydrogenase (EC 1.2.1.41), no gene assigned.
- ATP + CoA + H+ + hexacosanoate → PPi + AMP + Hexacosanoyl-CoA in the cytosol. fatty-acid--CoA ligase (n-C26:0), peroxisomal (EC 6.2.1.3), no gene assigned.
- ATP + CoA + H+ + tetracosanoate → PPi + AMP + Lignoceroyl-CoA in the cytosol. fatty-acid--CoA ligase (n-C24:0), peroxisomal (EC 6.2.1.3), no gene assigned.
- ATP + CoA + H+ + octadecynoate → PPi + AMP + Octadecynoyl-CoA in the cytosol. fatty-acid--CoA ligase (octadecynoate) (EC 6.2.1.3), no gene assigned.
- AIR → Phosphate + Glycolaldehyde + Toxopyrimidine in the cytosol. 4-amino-5-hydroxymethyl-2-methylpyrimidine synthetase, no gene assigned.
- S-Adenosyl-L-methionine + Cytosine → S-Adenosyl-homocysteine + H+ + 5-Methylcytosine in the cytosol. cytosine 5-methyltransferase (EC 2.1.1.37), no gene assigned.
- 2,3-Dihydroxy-3-methylvalerate → H2O + (R)-2-Oxo-3-methylpentanoate in the cytosol. dihydroxy-acid dehydratase (2,3-dihydroxy-3-methylpentanoate) (EC 4.2.1.9), no gene assigned.
- Starch ⇌ Dextrin in the cytosol. alpha-amylase (EC 3.2.1.1), no gene assigned.
- 2 H2O + Arabinan ⇌ 3 L-Arabinose in the cytosol. alpha-N-arabinofuranosidase (EC 3.2.1.55), no gene assigned.
- H2O + 1,4-beta-D-Xylan ⇌ Xylose in the cytosol. xylan 1,4-beta-xylosidase (EC 3.2.1.37), no gene assigned.
- ATP + CoA + Fatty acid (Iso-C16:1) → PPi + AMP + Iso-C16:1 CoA in the cytosol. fatty-acid--CoA ligase (Iso-C16:1) (EC 6.2.1.3), no gene assigned.
- ATP + CoA + Fatty acid (Anteiso-C17:1) → PPi + AMP + Anteiso-C17:1 CoA in the cytosol. fatty-acid--CoA ligase (anteiso-C17:1) (EC 6.2.1.3), no gene assigned.
- ATP + CoA + Fatty acid (Iso-C17:1) → PPi + AMP + Iso-C17:1 CoA in the cytosol. fatty-acid--CoA ligase (Iso-C17:1) (EC 6.2.1.3), no gene assigned.
- H2O + CMP + H+ → NH3 + UMP in the cytosol. dCMP deaminase (CMP) (EC 3.5.4.12), no gene assigned.
- NAD + GTP → NADP + GDP in the cytosol. NAD kinase (GTP) (EC 2.7.1.23), no gene assigned.
- NAD + dGTP → NADP + dGDP in the cytosol. NAD kinase (dGTP) (EC 2.7.1.23), no gene assigned.
- NAD + TTP → NADP + dTDP in the cytosol. NAD kinase (dTTP) (EC 2.7.1.23), no gene assigned.
- 45 CDPglycerol + N-Acetyl-beta-D-mannosaminyl-1,4-N-acetyl-D- glucosaminyldiphosphoundecaprenol → 45 CMP + Prenol-45n teichoic acid in the cytosol. CDP-glycerol:poly(glycerophosphate) glycerophosphotransferase (EC 2.7.8.12), no gene assigned.
- ATP + 1,2-Diisoheptadecanoyl-sn-glycerol → ADP + 1,2-diisoheptadecanoyl-sn-glycerol 3-phosphate in the cytosol. isoheptadecanoyl-Diacylglycerol kinase (EC 2.7.1.107), no gene assigned.
- ATP + 1,2-Dianteisoheptadecanoyl-sn-glycerol → ADP + 1,2-dianteisoheptadecanoyl-sn-glycerol 3-phosphate in the cytosol. anteisoheptadecanoyl-Diacylglycerol kinase (EC 2.7.1.107), no gene assigned.
- ATP + 1,2-Diisotetradecanoyl-sn-glycerol → ADP + 1,2-diisotetradecanoyl-sn-glycerol 3-phosphate in the cytosol. isotetradecanoyl-Diacylglycerol kinase (EC 2.7.1.107), no gene assigned.
- ATP + 1,2-Diisopentadecanoyl-sn-glycerol → ADP + 1,2-diisopentadecanoyl-sn-glycerol 3-phosphate in the cytosol. isopentadecanoyl-Diacylglycerol kinase (EC 2.7.1.107), no gene assigned.
- ATP + 1,2-Dianteisopentadecanoyl-sn-glycerol → ADP + 1,2-dianteisopentadecanoyl-sn-glycerol 3-phosphate in the cytosol. anteisopentadecanoyl-Diacylglycerol kinase (EC 2.7.1.107), no gene assigned.
- ATP + 1,2-Diisohexadecanoyl-sn-glycerol → ADP + 1,2-diisohexadecanoyl-sn-glycerol 3-phosphate in the cytosol. isohexadecanoyl-Diacylglycerol kinase (EC 2.7.1.107), no gene assigned.
- 24 CDPglycerol + Diglucosyl-1,2 dipalmitoylglycerol → 24 CMP + Palmitoyllipoteichoic acid (n=24), linked, unsubstituted in the cytosol. palmitoyl-lipoteichoic acid synthesis (n=24), linked, unsubstituted (EC 2.7.8.12), no gene assigned.
- 24 CDPglycerol + Diglucosyl-1,2 dimyristoylglycerol → 24 CMP + Myristoyllipoteichoic acid (n=24), linked, unsubstituted in the cytosol. myristoyl-lipoteichoic acid synthesis (n=24), linked, unsubstituted (EC 2.7.8.12), no gene assigned.
- 24 CDPglycerol + Diglucosyl-1,2 distearoylglycerol → 24 CMP + Stearoyllipoteichoic acid (n=24), linked, unsubstituted in the cytosol. stearoyl-lipoteichoic acid synthesis (n=24), linked, unsubstituted (EC 2.7.8.12), no gene assigned.
- 24 CDPglycerol + Diglucosyl-1,2 diisoheptadecanoylglycerol → 24 CMP + Isoheptadecanoyllipoteichoic acid (n=24), linked, unsubstituted in the cytosol. isoheptadecanoyl-lipoteichoic acid synthesis (n=24), linked, unsubstituted (EC 2.7.8.12), no gene assigned.
- 24 CDPglycerol + Diglucosyl-1,2 dianteisoheptadecanoylglycerol → 24 CMP + Anteisoheptadecanoyllipoteichoic acid (n=24), linked, unsubstituted in the cytosol. anteisoheptadecanoyl-lipoteichoic acid synthesis (n=24), linked, unsubstituted (EC 2.7.8.12), no gene assigned.
- 24 CDPglycerol + Diglucosyl-1,2 diisotetradecanoylglycerol → 24 CMP + Isotetradecanoyllipoteichoic acid (n=24), linked, unsubstituted in the cytosol. isotetradecanoyl-lipoteichoic acid synthesis (n=24), linked, unsubstituted (EC 2.7.8.12), no gene assigned.
- 24 CDPglycerol + Diglucosyl-1,2 diisopentadecanoylglycerol → 24 CMP + Isopentadecanoyllipoteichoic acid (n=24), linked, unsubstituted in the cytosol. isopentadecanoyl-lipoteichoic acid synthesis (n=24), linked, unsubstituted (EC 2.7.8.12), no gene assigned.
- 24 CDPglycerol + Diglucosyl-1,2 dianteisopentadecanoylglycerol → 24 CMP + Anteisopentadecanoyllipoteichoic acid (n=24), linked, unsubstituted in the cytosol. anteisopentadecanoyl-lipoteichoic acid synthesis (n=24), linked, unsubstituted (EC 2.7.8.12), no gene assigned.
- 24 CDPglycerol + Diglucosyl-1,2 diisohexadecanoylglycerol → 24 CMP + Isohexadecanoyllipoteichoic acid (n=24), linked, unsubstituted in the cytosol. isohexadecanoyl-lipoteichoic acid synthesis (n=24), linked, unsubstituted (EC 2.7.8.12), no gene assigned.
- ATP + CoA + H+ + fa1 → PPi + AMP + Iso-C14:0 CoA in the cytosol. fatty-acid--CoA ligase (Iso-C14:0) (EC 6.2.1.3), no gene assigned.
- ATP + CoA + H+ + fa4 → PPi + AMP + Anteiso-C15:0 CoA in the cytosol. fatty-acid--CoA ligase (anteiso-C15:0) (EC 6.2.1.3), no gene assigned.
- ATP + CoA + H+ + fa3 → PPi + AMP + Iso-C15:0 CoA in the cytosol. fatty-acid--CoA ligase (Iso-C15:0) (EC 6.2.1.3), no gene assigned.
- ATP + CoA + H+ + fa6 → PPi + AMP + Iso-C16:0 CoA in the cytosol. fatty-acid--CoA ligase (Iso-C16:0) (EC 6.2.1.3), no gene assigned.
- ATP + CoA + H+ + fa12 → PPi + AMP + Anteiso-C17:0 CoA in the cytosol. fatty-acid--CoA ligase (anteiso-C17:0) (EC 6.2.1.3), no gene assigned.
- ATP + CoA + H+ + fa11 → PPi + AMP + Iso-C17:0 CoA in the cytosol. fatty-acid--CoA ligase (Iso-C17:0) (EC 6.2.1.3), no gene assigned.
- S-Adenosyl-L-methionine + tRNA guanine → S-Adenosyl-homocysteine + H+ + tRNA containing N1-methylguanine in the cytosol. S-Adenosyl-L-methionine:tRNA (guanine-N1-)-methyltransferase (EC 2.1.1.31), no gene assigned.
- S-Adenosyl-L-methionine + tRNA guanine → S-Adenosyl-homocysteine + tRNA containing N7-methylguanine in the cytosol. S-Adenosyl-L-methionine:tRNA (guanine-N7-)-methyltransferase (EC 2.1.1.33), no gene assigned.
- Fe2+ + Protoporphyrin ⇌ Heme + 2 H+ in the cytosol. ferrochelatase, no gene assigned.
- PPi + AICAR ⇌ PRPP + C04051 in the cytosol. adenine phosphoribosyltransferase (EC 2.4.2.7), no gene assigned.
- H2O + Crotonyl-CoA ⇌ 3-Hydroxybutyryl-CoA in the cytosol. 3-Hydroxybutyryl-CoA-hydratase, no gene assigned.
- NAD + 3-Hydroxybutyryl-CoA ⇌ NADH + H+ + Acetoacetyl-CoA in the cytosol. 3-Hydroxybutyryl-CoA-reductase, no gene assigned.
- L-Proline + Ubiquinone-8 → H+ + 1-Pyrroline-5-carboxylate + Ubiquinol-8 in the cytosol. proline oxidase (EC 1.5.1.2), no gene assigned.
- 4-Aminobutanal + 1,3-Propanediamine + FADH2 → H2O + FAD + Spermidine in the cytosol. Spermidine dehydrogenase, no gene assigned.
- 2 Undecaprenyl-diphospho-N-acetylmuramoyl--N-acetylglucosamine-L-ala-D-glu-meso-2-6-diaminopimeloyl-D-ala-D-ala → 2 H+ + 2 Bactoprenyl diphosphate + two linked disacharide pentapeptide murein units (uncrosslinked, middle of chain) in the cytosol. Peptidoglycan subunit synthesis, no gene assigned.
- ATP + N-Acetyl-D-hexosamine ⇌ ADP + N-Acetyl-alpha-D-hexosamine 1-phosphate in the cytosol. ATP:N-acetyl-D-hexosamine 1-phosphotransferase (EC 2.7.1.162), no gene assigned.
- ATP + Protein tyrosine → ADP + Protein tyrosine phosphate in the cytosol. ATP:[protein]-L-tyrosine O-phosphotransferase (receptor-type) (EC 2.7.10.1, 2.7.10.2, 2.7.12.1, 2.7.12.2), no gene assigned.
- H2O + Protein tyrosine phosphate → Phosphate + H+ + Protein tyrosine in the cytosol. Protein-tyrosine-phosphate phosphohydrolase (EC 3.1.3.48), no gene assigned.